One subsystem of phaeogem Ectocarpus sp3 FEMALE, a genome-scale metabolic model of Ectocarpus: 3 reactions and 2 genes.

- S-adenosyl-L-methionine + iodide -> S-adenosyl-L-homocysteine + methyl iodide in the cytosol. AtHOL1, encoded by (Ecto_sp3_F_contig173_4750_1) or (Ecto_sp3_F_contig173_4750_1 and Ecto_sp3_F_contig34328_9758_1).
- S-adenosyl-L-methionine + chloride -> S-adenosyl-L-homocysteine + methyl chloride in the cytosol. RXN-11267, encoded by (Ecto_sp3_F_contig173_4750_1) or (Ecto_sp3_F_contig173_4750_1 and Ecto_sp3_F_contig34328_9758_1).
- S-adenosyl-L-methionine + bromide -> S-adenosyl-L-homocysteine + methyl bromide in the cytosol. RXN-11268, encoded by (Ecto_sp3_F_contig173_4750_1) or (Ecto_sp3_F_contig173_4750_1 and Ecto_sp3_F_contig34328_9758_1).

Genes: Ecto_sp3_F_contig173_4750_1, Ecto_sp3_F_contig34328_9758_1

Subsystem: methylhalides biosynthesis (plants)